AGORA2 Streptococcus mutans 4VF1: Drug metabolism
Organism: Streptococcus mutans 4VF1
4 reactions and 3 genes.

- Chloramphenicol + H+ + NADPH <=> H2O + NADP+ + Nitrosochloramphenicol in the cytosol. Chloramphenicol Microbiota nitroreduction, encoded by 857146.3.24.peg or 857146.3.339.peg.
- Clonazepam + 3 H+ + 3 NADPH <=> 7-Aminoclonazepam + 2 H2O + 3 NADP+ in the cytosol. Clonazepam Microbiota nitroreduction, encoded by 857146.3.24.peg or 857146.3.339.peg.
- Gemcitabine + H2O + H+ => 2,2-Difluorodeoxyuridine + Ammonium in the cytosol. Cytidine Deaminase (Gemcitabine), encoded by 857146.3.1469.peg.
- 3 H+ + 3 NADPH + Nitrazepam, Benzalin, Neozepam <=> 7-Amino Nitrozepam + 2 H2O + 3 NADP+ in the cytosol. Nitrazepam Microbiota nitroreduction, encoded by 857146.3.24.peg or 857146.3.339.peg.

Genes: 857146.3.24.peg, 857146.3.339.peg, 857146.3.1469.peg